MetaCyc:glyoxylate cycle in an organism or community that the file does not name
Subsystem of Model Exported from COBRA Toolbox (emilpaulitz/PCM), a genome-scale metabolic model of an organism or community that the file does not name. It holds 3 reactions and 9 genes.

- NAD+ + Malate <=> NADH + Oxaloacetate + H+, proton in the chloroplast. (S)-malate:NAD+ oxidoreductase (EC 1.1.1.37), encoded by HHK36_024705 or HHK36_024718.
- H2O, water + [FA0705] CoA 2:0 [Acetyl coenzyme A] + Oxaloacetate => CoA + H+, proton + Citrate in the chloroplast. acetyl-CoA:oxaloacetate C-acetyltransferase (thioester-hydrolysing) (EC 2.3.3.1, 2.3.3.3, 2.3.3.5, 2.3.3.16), no gene assigned.
- Citrate <=> H2O, water + cis-Aconitate in the chloroplast. citrate hydro-lyase (cis-aconitate-forming) (EC 4.2.1.3), encoded by HHK36_003262 or HHK36_005643 or HHK36_010367 or lcl_JABCRI010000002.1_prot_KAF8410724.1_895 or lcl_JABCRI010000002.1_prot_KAF8410725.1_896 or lcl_JABCRI010000003.1_prot_KAF8409565.1_1021 or lcl_JABCRI010000006.1_prot_KAF8405461.1_1458.